One subsystem of BV (cumbof/muODE), a genome-scale metabolic model of an organism or community that the file does not name: 36 reactions and 8 genes.

1. ATP phosphohydrolase (protein-secreting), EC 7.1.2.2
   H2O + ATP -> H+ + Phosphate + ADP  (cytosol)
   Genes: CP000139_1_3032 or CP000139_1_3594 or CP000139_1_3585 or CP000139_1_4211 or CP000139_1_547

2. UDP phosphohydrolase, EC 3.6.1.5
   H2O + UDP -> 2 H+ + Phosphate + UMP  (cytosol)
   Genes: CP000139_1_547

3. Uridine 5'-monophosphate phosphohydrolase, EC 3.1.3.5
   H2O + UMP -> Phosphate + Uridine  (cytosol)
   Genes: CP000139_1_1944

4. UTP phosphohydrolase, EC 3.6.1.5
   H2O + UTP -> H+ + Phosphate + UDP  (cytosol)
   Genes: CP000139_1_547

5. Adenosine 5'-monophosphate phosphohydrolase, EC 3.1.3.5
   H2O + AMP -> Phosphate + Adenosine  (cytosol)
   Genes: CP000139_1_1944

6. GDP phosphohydrolase, EC 3.6.1.5
   H2O + GDP -> 2 H+ + Phosphate + GMP  (cytosol)
   Genes: CP000139_1_547

7. Guanosine 5'-monophosphate phosphohydrolase, EC 3.1.3.5
   H2O + GMP -> Phosphate + Guanosine  (cytosol)
   Genes: CP000139_1_1944

8. GTP phosphohydrolase (vesicle-releasing), EC 3.6.1.5
   H2O + GTP -> H+ + Phosphate + GDP  (cytosol)
   Genes: CP000139_1_547

9. Cytidine-5'-monophosphate phosphohydrolase, EC 3.1.3.5
   H2O + CMP -> Phosphate + Cytidine  (cytosol)
   Genes: CP000139_1_1944

10. UTP:ammonia ligase(ADP-forming), EC 6.3.4.2
   ATP + NH3 + UTP -> 2 H+ + Phosphate + ADP + CTP  (cytosol)
   Genes: CP000139_1_3384

11. CTP phosphohydrolase, EC 3.6.1.5
   H2O + CTP -> H+ + Phosphate + CDP  (cytosol)
   Genes: CP000139_1_547

12. CDP phosphohydrolase, EC 3.6.1.5
   H2O + CDP -> 2 H+ + Phosphate + CMP  (cytosol)
   Genes: CP000139_1_547

13. UTP:L-glutamine amido-ligase (ADP-forming), EC 6.3.4.2
   H2O + ATP + L-Glutamine + UTP -> 2 H+ + Phosphate + ADP + L-Glutamate + CTP  (cytosol)
   Genes: CP000139_1_3384

14. Thiamin diphosphate phosphohydrolase, EC 3.6.1.15
   H2O + TPP -> 2 H+ + Phosphate + Thiamine phosphate  (cytosol)

15. ITP phosphohydrolase, EC 3.6.1.5
   H2O + ITP -> H+ + Phosphate + IDP  (cytosol)
   Genes: CP000139_1_547

16. IDP phosphohydrolase, EC 3.6.1.5
   H2O + IDP -> 2 H+ + Phosphate + IMP  (cytosol)
   Genes: CP000139_1_547

17. Inosine 5'-monophosphate phosphohydrolase, EC 3.1.3.5
   H2O + IMP -> Phosphate + Inosine  (cytosol)
   Genes: CP000139_1_1944

18. 2'-Deoxyguanosine 5'-monophosphate phosphohydrolase, EC 3.1.3.5
   H2O + dGMP -> Phosphate + Deoxyguanosine  (cytosol)
   Genes: CP000139_1_1944

19. 2'-Deoxyadenosine 5'-monophosphate phosphohydrolase, EC 3.1.3.5
   H2O + dAMP -> Phosphate + Deoxyadenosine  (cytosol)
   Genes: CP000139_1_1944

20. dTDP phosphohydrolase, EC 3.6.1.5
   H2O + dTDP -> 2 H+ + Phosphate + dTMP  (cytosol)
   Genes: CP000139_1_547

21. Thymidylate 5'-phosphohydrolase, EC 3.1.3.5
   H2O + dTMP -> Phosphate + Thymidine  (cytosol)
   Genes: CP000139_1_1944

22. 2'-Deoxyuridine 5'-monophosphate phosphohydrolase, EC 3.1.3.5
   H2O + dUMP -> Phosphate + Deoxyuridine  (cytosol)
   Genes: CP000139_1_1944

23. NTP phosphohydrolase, EC 3.6.1.15
   H2O + NTP -> H+ + Phosphate + NDP  (cytosol)

24. Nicotinamide ribonucleotide phosphohydrolase, EC 3.1.3.5
   H2O + Nicotinamide ribonucleotide -> Phosphate + N-Ribosylnicotinamide  (cytosol)
   Genes: CP000139_1_1944

25. dUTP nucleotidohydrolase, EC 3.6.1.15
   H2O + dUTP -> H+ + Phosphate + dUDP  (cytosol)

26. Xanthosine 5'-phosphate phosphohydrolase, EC 3.1.3.5
   H2O + XMP -> Phosphate + Xanthosine  (cytosol)
   Genes: CP000139_1_1944

27. Nicotinate D-ribonucleotide phosphohydrolase, EC 3.1.3.5
   H2O + Nicotinate ribonucleotide -> Phosphate + Nicotinate D-ribonucleoside  (cytosol)
   Genes: CP000139_1_1944

28. 5'-ribonucleotide phosphohydrolase, EC 3.1.3.5
   H2O + 5'-Ribonucleotide -> H+ + Phosphate + Ribonucleoside  (cytosol)
   Genes: CP000139_1_1944

29. 5'-nucleotidase (dIMP), EC 3.1.3.5
   H2O + dIMP -> Phosphate + Deoxyinosine  (cytosol)
   Genes: CP000139_1_1944

30. nucleoside-triphosphatase (dITP), EC 3.6.1.15
   H2O + dITP -> H+ + Phosphate + dIDP  (cytosol)

31. nucleoside-triphosphatase (XTP), EC 3.6.1.15
   H2O + XTP -> H+ + Phosphate + XDP  (cytosol)

32. nucleoside triphosphate phosphohydrolase, EC 3.6.1.15
   H2O + dGTP -> H+ + Phosphate + dGDP  (cytosol)

33. nucleoside triphosphate phosphohydrolase, EC 3.6.1.15
   H2O + dATP -> H+ + Phosphate + dADP  (cytosol)

34. nucleoside triphosphate phosphohydrolase, EC 3.6.1.15
   H2O + dCTP -> H+ + Phosphate + dCDP  (cytosol)

35. dCDP nucleotidohydrolase, EC 3.6.1.9, 3.6.1.12, 3.6.1.65
   H2O + dCDP -> 2 H+ + Phosphate + dCMP  (cytosol)
   Genes: CP000139_1_2524

36. 2'-Deoxycytidine 5'-monophosphate phosphohydrolase, EC 3.1.3.5
   H2O + dCMP -> Phosphate + Deoxycytidine  (cytosol)
   Genes: CP000139_1_1944

Genes: CP000139_1_3032, CP000139_1_3594, CP000139_1_3585, CP000139_1_4211, CP000139_1_547, CP000139_1_1944, CP000139_1_3384, CP000139_1_2524

Subsystem: UTP and CTP dephosphorylation I